A KEGG organism pathway
Organism: Legionella pneumophila Lens (serogroup 1) (Prokaryotes > Bacteria > other Gammaproteobacteria > Legionella)
Projected from a reference pathway through KEGG orthologs, so not all of it need apply to this organism.

## Reactions
  3-Chloro-2-methyldienelactone => 3-Chloro-2-methylmaleylacetate. 3-Chloro-2-methyldienelactone + H2O <=> 3-Chloro-2-methylmaleylacetate (R09220, EC 3.1.1.45). Catalysed by carboxymethylenebutenolidase: lpl1391.
  2-Chloro-5-methyl-cis-dienelactone => 2-Chloro-5-methylmaleylacetate. 2-Chloro-5-methyl-cis-dienelactone + H2O <=> 2-Chloro-5-methylmaleylacetate (R09222, EC 3.1.1.45). Catalysed by carboxymethylenebutenolidase: lpl1391.

Name of this pathway: Toluene degradation - Legionella pneumophila Lens (serogroup 1)
KEGG pathway lpf00623
Class: Metabolism > Xenobiotics biodegradation and metabolism
